One subsystem of 2014_05_15_model (marichards/methanococcus), a genome-scale metabolic model of an organism or community that the file does not name: 28 reactions and 24 genes.
The model file names no subsystems; reactions are grouped by the subsystem or pathway that their identifiers have in BiGG, VMH, KEGG or MetaCyc, so a group may be only a fragment of its pathway.

reaction | equation | compartment | EC | gene rule | PMID
ATP:nucleoside-diphosphate phosphatransferase | ATP + dUDP <-> ADP + dUTP | cytosol | 2.7.4.6 | mmp0283 | -
dUTP nucleotidohydrolase | H2O + dUTP -> PPi + dUMP | cytosol | 3.6.1.19, 3.6.1.23 | mmp1075 | -
5,10-Methylenetetrahydrofolate:dUMP C-methyltransferase | dUMP + 5-10-Methylenetetrahydrofolate -> dTMP + Dihydrofolate | cytosol | 2.1.1.45 | mmp01379 or mmp0986 | -
ATP:dTMP phosphotransferase | ATP + dTMP <-> ADP + dTDP | cytosol | 2.7.4.12, 2.7.4.13, 2.7.4.9 | mmp1034 | -
ATP:nucleoside-diphosphate phosphatransferase | ATP + dTDP <-> ADP + TTP | cytosol | 2.7.4.6 | mmp0283 | -
Cytosine aminohydrolase | H + H2O + Cytosine -> NH3 + Uracil | cytosol | 3.5.4.1 | mmp0869 | -
UMP:pyrophosphate phosphoribosyltransferase | Uracil + PRPP -> PPi + UMP | cytosol | 2.4.2.9 | mmp0680 | -
ATP:nucleoside-phosphate phosphotransferase | ATP + UMP -> ADP + UDP | cytosol | 2.7.4.14, 2.7.4.22, 2.7.4.4 | mmp0385 | -
Uracil hydro-lyase (adding D-ribose 5-phosphate) | ribose-5-phosphate + Uracil -> H2O + Pseudouridine_5'-phosphate | cytosol | 3.2.-.-, 4.2.1.70 | mmp0268 | -
ATP:nucleoside-diphosphate phosphatransferase | ATP + UDP <-> ADP + UTP | cytosol | 2.7.4.6 | mmp0283 | -
UTP:ammonia ligase(ADP-forming) | ATP + NH3 + UTP <-> 2 H + Phosphate + ADP + CTP | cytosol | 6.3.4.2 | mmp0893 | -
ATP:nucleoside-diphosphate phosphatransferase | ATP + CDP <-> ADP + CTP | cytosol | 2.7.4.6 | mmp0283 | -
Ribonucleotide reductase: CTP | Reduced thioredoxin + CTP -> Oxidized thioredoxin + H2O + dCTP | cytosol | 1.17.4.2 | mmp0227 | -
ATP:nucleoside-diphosphate phosphatransferase | ATP + dCDP <-> ADP + dCTP | cytosol | 2.7.4.6 | mmp0283 | -
TRDR | H + Oxidized thioredoxin + NADPH <-> Reduced thioredoxin + NADP | cytosol | 1.6.4.5, 1.8.1.9 | mmp0959 | -
Ribonucleotide reductase: UTP | Reduced thioredoxin + UTP -> Oxidized thioredoxin + H2O + dUTP | cytosol | 1.17.4.2 | mmp0227 | -
UTP:ammonia ligase(ADP-forming) | H2O + ATP + L-Glutamine + UTP -> 2 H + Phosphate + ADP + CTP + L-Glutamate | cytosol | 6.3.4.2 | mmp0893 | -
P1,P4-Bis(5'-nucleosyl)-tetraphosphate nucleotidohydrolase | H2O + UppppU -> UMP + UTP | cytosol | 3.6.1.17 | mmp0331 | -
ATP:CMP phosphotransferase | ATP + dCMP <-> ADP + dCDP | cytosol | 2.7.4.14, 2.7.4.25 | mmp0626 | -
(S)-Dihydroorotate:oxygen oxidoreductase | S-Dihydroorotate + O2 -> H2O2 + Orotate | cytosol | 1.3.3.1, 1.3.98.1 | mmp0439 and mmp0919 | -
Orotidine-5'-phosphate:pyrophosphate phosphoribosyltransferase | PRPP + Orotate -> PPi + Orotidylic_acid | cytosol | 2.4.2.10 | mmp79 or mmp1492 | -
Orotidine-5'-phosphate carboxy-lyase | H + Orotidylic_acid -> CO2 + UMP | cytosol | 4.1.1.23 | mmp0602 | -
ATP:CMP phosphotransferase | ATP + CMP <-> ADP + CDP | cytosol | 2.7.4.14, 2.7.4.25 | mmp0626 | -
5-Methylcytosine aminohydrolase | H + H2O + 5-Methylcytosine -> NH3 + Thymine | cytosol | 3.5.4.1 | mmp0869 | -
(S)-Dihydroorotate amidohydrolase | H2O + S-Dihydroorotate <-> H + N-Carbamoyl-L-aspartate | cytosol | 3.5.2.3 | mmp1009 | -
Carbon-dioxide:L-glutamine amido-ligase (ADP-forming, | H2O + 2 ATP + H2CO3 + L-Glutamine -> H + Phosphate + 2 ADP + L-Glutamate + Carbamoylphosphate | cytosol | 6.3.5.5 | mmp1589 and mmp1013 | -
Carbamoyl-phosphate:L-aspartate carbamoyltransferase | L-Aspartate + Carbamoylphosphate -> 2 H + Phosphate + N-Carbamoyl-L-aspartate | cytosol | 2.1.3.2 | mmp1104 or mmp1659 | -
ITP:cytidine 5'-phosphotransferase | ITP + Cytidine <-> CMP + IDP | cytosol | 2.7.1.48 | mmp0626 | -

Genes: mmp0283, mmp1104, mmp1659, mmp0602, mmp0869, mmp0331, mmp1075, mmp0626, mmp0893, mmp0680, mmp0227, mmp0268, mmp0439, mmp0919, mmp1034, mmp01379, mmp0986, mmp1009, mmp1589, mmp1013, mmp0959, mmp79, mmp1492, mmp0385

Subsystem: Pyrimidine metabolism